Macromolecule biosynthesis in Bacillus subtilis subsp. subtilis str. 168
Subsystem of Bacillus_subtilis_subsp._subtilis_str._168_SEED_model (yw595/SEED), a genome-scale metabolic model of Bacillus subtilis subsp. subtilis str. 168. It holds 3 reactions and 98 genes.

1. Protein biosynthesis
   => Protein biosynthesis  (cytosol)
   Genes: (peg.668 and peg.669 and peg.670 and peg.82 and peg.1660 and peg.4095 and peg.4097 and peg.110 and peg.111 and peg.1545 and peg.38 and peg.2866 and peg.2867 and peg.2888 and peg.2889 and peg.2529 and peg.2530 and peg.3073 and peg.2240 and peg.2898 and peg.1143 and peg.3851 and peg.3035 and peg.1652 and peg.2544 and peg.2758 and peg.2759 and peg.2743 and peg.103 and peg.104 and peg.105 and peg.2812 and peg.149 and peg.150 and peg.1671 and peg.67 and peg.2558 and peg.1575 and peg.4112 and peg.140 and peg.141 and peg.142 and peg.144 and peg.4056 and peg.1584 and peg.3740 and peg.1606 and peg.1601 and peg.1510 and peg.99 and peg.13 and peg.887 and peg.92 and peg.94 and peg.2797 and peg.2799) or (peg.668 and peg.669 and peg.670 and peg.82 and peg.1660 and peg.4095 and peg.4097 and peg.110 and peg.111 and peg.1545 and peg.38 and peg.2866 and peg.2867 and peg.2888 and peg.2889 and peg.2529 and peg.2530 and peg.3714 and peg.2240 and peg.2898 and peg.1143 and peg.3851 and peg.3035 and peg.1652 and peg.2544 and peg.2758 and peg.2759 and peg.2743 and peg.103 and peg.104 and peg.105 and peg.2812 and peg.149 and peg.150 and peg.1671 and peg.67 and peg.2558 and peg.1575 and peg.4112 and peg.140 and peg.141 and peg.142 and peg.144 and peg.4056 and peg.1584 and peg.3740 and peg.1606 and peg.1601 and peg.1510 and peg.99 and peg.13 and peg.887 and peg.92 and peg.94 and peg.2797 and peg.2799) or (peg.668 and peg.669 and peg.670 and peg.82 and peg.1660 and peg.4095 and peg.4097 and peg.110 and peg.111 and peg.1545 and peg.38 and peg.2866 and peg.2867 and peg.2888 and peg.2889 and peg.2529 and peg.2530 and peg.3073 and peg.2240 and peg.3762 and peg.1143 and peg.3851 and peg.3035 and peg.1652 and peg.2544 and peg.2758 and peg.2759 and peg.2743 and peg.103 and peg.104 and peg.105 and peg.2812 and peg.149 and peg.150 and peg.1671 and peg.67 and peg.2558 and peg.1575 and peg.4112 and peg.140 and peg.141 and peg.142 and peg.144 and peg.4056 and peg.1584 and peg.3740 and peg.1606 and peg.1601 and peg.1510 and peg.99 and peg.13 and peg.887 and peg.92 and peg.94 and peg.2797 and peg.2799) or (peg.668 and peg.669 and peg.670 and peg.82 and peg.1660 and peg.4095 and peg.4097 and peg.110 and peg.111 and peg.1545 and peg.38 and peg.2866 and peg.2867 and peg.2888 and peg.2889 and peg.2529 and peg.2530 and peg.3714 and peg.2240 and peg.3762 and peg.1143 and peg.3851 and peg.3035 and peg.1652 and peg.2544 and peg.2758 and peg.2759 and peg.2743 and peg.103 and peg.104 and peg.105 and peg.2812 and peg.149 and peg.150 and peg.1671 and peg.67 and peg.2558 and peg.1575 and peg.4112 and peg.140 and peg.141 and peg.142 and peg.144 and peg.4056 and peg.1584 and peg.3740 and peg.1606 and peg.1601 and peg.1510 and peg.99 and peg.13 and peg.887 and peg.92 and peg.94 and peg.2797 and peg.2799) or (peg.668 and peg.669 and peg.670 and peg.82 and peg.1660 and peg.4095 and peg.4097 and peg.110 and peg.111 and peg.1545 and peg.38 and peg.2866 and peg.2867 and peg.2888 and peg.2889 and peg.2529 and peg.2530 and peg.3073 and peg.2240 and peg.2898 and peg.1143 and peg.3851 and peg.3035 and peg.1652 and peg.2544 and peg.2758 and peg.2759 and peg.2743 and peg.103 and peg.104 and peg.105 and peg.2812 and peg.149 and peg.150 and peg.1671 and peg.67 and peg.2558 and peg.1575 and peg.4112 and peg.140 and peg.141 and peg.142 and peg.144 and peg.4056 and peg.1584 and peg.3740 and peg.1606 and peg.1601 and peg.1510 and peg.2494 and peg.13 and peg.887 and peg.92 and peg.94 and peg.2797 and peg.2799) or (peg.668 and peg.669 and peg.670 and peg.82 and peg.1660 and peg.4095 and peg.4097 and peg.110 and peg.111 and peg.1545 and peg.38 and peg.2866 and peg.2867 and peg.2888 and peg.2889 and peg.2529 and peg.2530 and peg.3714 and peg.2240 and peg.2898 and peg.1143 and peg.3851 and peg.3035 and peg.1652 and peg.2544 and peg.2758 and peg.2759 and peg.2743 and peg.103 and peg.104 and peg.105 and peg.2812 and peg.149 and peg.150 and peg.1671 and peg.67 and peg.2558 and peg.1575 and peg.4112 and peg.140 and peg.141 and peg.142 and peg.144 and peg.4056 and peg.1584 and peg.3740 and peg.1606 and peg.1601 and peg.1510 and peg.2494 and peg.13 and peg.887 and peg.92 and peg.94 and peg.2797 and peg.2799) or (peg.668 and peg.669 and peg.670 and peg.82 and peg.1660 and peg.4095 and peg.4097 and peg.110 and peg.111 and peg.1545 and peg.38 and peg.2866 and peg.2867 and peg.2888 and peg.2889 and peg.2529 and peg.2530 and peg.3073 and peg.2240 and peg.3762 and peg.1143 and peg.3851 and peg.3035 and peg.1652 and peg.2544 and peg.2758 and peg.2759 and peg.2743 and peg.103 and peg.104 and peg.105 and peg.2812 and peg.149 and peg.150 and peg.1671 and peg.67 and peg.2558 and peg.1575 and peg.4112 and peg.140 and peg.141 and peg.142 and peg.144 and peg.4056 and peg.1584 and peg.3740 and peg.1606 and peg.1601 and peg.1510 and peg.2494 and peg.13 and peg.887 and peg.92 and peg.94 and peg.2797 and peg.2799) or (peg.668 and peg.669 and peg.670 and peg.82 and peg.1660 and peg.4095 and peg.4097 and peg.110 and peg.111 and peg.1545 and peg.38 and peg.2866 and peg.2867 and peg.2888 and peg.2889 and peg.2529 and peg.2530 and peg.3714 and peg.2240 and peg.3762 and peg.1143 and peg.3851 and peg.3035 and peg.1652 and peg.2544 and peg.2758 and peg.2759 and peg.2743 and peg.103 and peg.104 and peg.105 and peg.2812 and peg.149 and peg.150 and peg.1671 and peg.67 and peg.2558 and peg.1575 and peg.4112 and peg.140 and peg.141 and peg.142 and peg.144 and peg.4056 and peg.1584 and peg.3740 and peg.1606 and peg.1601 and peg.1510 and peg.2494 and peg.13 and peg.887 and peg.92 and peg.94 and peg.2797 and peg.2799)

2. DNA replication
   => DNA replication  (cytosol)
   Genes: (peg.1661 and peg.1 and peg.2 and peg.31 and peg.1812 and peg.1813 and peg.19 and peg.1573 and peg.2525 and peg.4050 and peg.2901 and peg.2559 and peg.1596 and peg.6 and peg.7 and peg.3638 and peg.2325 and peg.2326 and peg.2055 and peg.1614 and peg.662 and peg.663 and peg.2111) or (peg.2926 and peg.1 and peg.2 and peg.31 and peg.1812 and peg.1813 and peg.19 and peg.1573 and peg.2525 and peg.4050 and peg.2901 and peg.2559 and peg.1596 and peg.6 and peg.7 and peg.3638 and peg.2325 and peg.2326 and peg.2055 and peg.1614 and peg.662 and peg.663 and peg.2111) or (peg.1661 and peg.1 and peg.2 and peg.31 and peg.1812 and peg.1813 and peg.19 and peg.1573 and peg.2525 and peg.4050 and peg.2901 and peg.2559 and peg.1596 and peg.6 and peg.7 and peg.4096 and peg.2325 and peg.2326 and peg.2055 and peg.1614 and peg.662 and peg.663 and peg.2111) or (peg.2926 and peg.1 and peg.2 and peg.31 and peg.1812 and peg.1813 and peg.19 and peg.1573 and peg.2525 and peg.4050 and peg.2901 and peg.2559 and peg.1596 and peg.6 and peg.7 and peg.4096 and peg.2325 and peg.2326 and peg.2055 and peg.1614 and peg.662 and peg.663 and peg.2111) or (peg.1661 and peg.1 and peg.2 and peg.31 and peg.1812 and peg.1813 and peg.19 and peg.1573 and peg.2525 and peg.4050 and peg.2901 and peg.2559 and peg.1596 and peg.6 and peg.7 and peg.3638 and peg.2325 and peg.2326 and peg.2055 and peg.1614 and peg.662 and peg.663 and peg.2283) or (peg.2926 and peg.1 and peg.2 and peg.31 and peg.1812 and peg.1813 and peg.19 and peg.1573 and peg.2525 and peg.4050 and peg.2901 and peg.2559 and peg.1596 and peg.6 and peg.7 and peg.3638 and peg.2325 and peg.2326 and peg.2055 and peg.1614 and peg.662 and peg.663 and peg.2283) or (peg.1661 and peg.1 and peg.2 and peg.31 and peg.1812 and peg.1813 and peg.19 and peg.1573 and peg.2525 and peg.4050 and peg.2901 and peg.2559 and peg.1596 and peg.6 and peg.7 and peg.4096 and peg.2325 and peg.2326 and peg.2055 and peg.1614 and peg.662 and peg.663 and peg.2283) or (peg.2926 and peg.1 and peg.2 and peg.31 and peg.1812 and peg.1813 and peg.19 and peg.1573 and peg.2525 and peg.4050 and peg.2901 and peg.2559 and peg.1596 and peg.6 and peg.7 and peg.4096 and peg.2325 and peg.2326 and peg.2055 and peg.1614 and peg.662 and peg.663 and peg.2283)

3. RNA transcription
   => RNA transcription  (cytosol)
   Genes: peg.4046 and peg.4047 and peg.2524 and peg.107 and peg.108 and peg.1595 and peg.1663 and peg.2249 and peg.4111 and peg.143 and peg.2752 and peg.1605 and peg.893